Lactobacillus casei strain P5 (Tjmoutinho/Lactobacillus): Anthocyanin biosynthesis
Organism: Lacticaseibacillus casei
6 reactions and 1 gene.
The model file names no subsystems; reactions are grouped by the subsystem or pathway that their identifiers have in BiGG, VMH, KEGG or MetaCyc, so a group may be only a fragment of its pathway.

reaction | equation | compartment | EC | gene rule | PMID
hydroxycinnamoyl-CoA:anthocyanidin 3,5-diglucoside 5-O-glucoside-6'''-O-hydroxycinnamoyltransferase | 4-Coumaroyl-CoA + Pelargonin <-> CoA + Pelargonidin 3-O-beta-D-glucoside 5-O-(6-coumaroyl-beta-D-glucoside) | cytosol | 2.3.1.153 | 1582__SBML_DOTgSBML_DOT__peg_._3024 | -
hydroxycinnamoyl-CoA:anthocyanidin 3,5-diglucoside 5-O-glucoside-6'''-O-hydroxycinnamoyltransferase | Caffeoyl-CoA + Cyanin <-> CoA + Cyanidin 3-glucoside 5-caffeoylglucoside | cytosol | 2.3.1.153 | 1582__SBML_DOTgSBML_DOT__peg_._3024 | -
hydroxycinnamoyl-CoA:anthocyanidin 3,5-diglucoside 5-O-glucoside-6'''-O-hydroxycinnamoyltransferase | Caffeoyl-CoA + Delphin <-> CoA + Delphinidin 3-glucoside 5-caffoyl-glucoside | cytosol | 2.3.1.153 | 1582__SBML_DOTgSBML_DOT__peg_._3024 | -
hydroxycinnamoyl-CoA:anthocyanidin 3,5-diglucoside 5-O-glucoside-6'''-O-hydroxycinnamoyltransferase | 4-Coumaroyl-CoA + Delphin <-> CoA + Delphinidin 3-O-beta-D-glucoside 5-O-(6-coumaroyl-beta-D-glucoside) | cytosol | 2.3.1.153 | 1582__SBML_DOTgSBML_DOT__peg_._3024 | -
hydroxycinnamoyl-CoA:anthocyanidin 3,5-diglucoside 5-O-glucoside-6'''-O-hydroxycinnamoyltransferase | Caffeoyl-CoA + Pelargonin <-> CoA + Pelargonidin 3-glucoside 5-caffeoylglucoside | cytosol | 2.3.1.153 | 1582__SBML_DOTgSBML_DOT__peg_._3024 | -
hydroxycinnamoyl-CoA:anthocyanidin 3,5-diglucoside 5-O-glucoside-6'''-O-hydroxycinnamoyltransferase | 4-Coumaroyl-CoA + Cyanin <-> CoA + Cyanidin 3-O-beta-D-glucoside 5-O-(6-coumaroyl-beta-D-glucoside) | cytosol | 2.3.1.153 | 1582__SBML_DOTgSBML_DOT__peg_._3024 | -